Fructose and mannose metabolism in Bacillus cereus ATCC 10876
Subsystem of AGORA2 Bacillus cereus ATCC 10876, a genome-scale metabolic model of Bacillus cereus ATCC 10876, version 2.01. It holds 15 reactions and 32 genes.

- ATP + Erythritol <-> ADP + D-Erythritol 4-phosphate in the cytosol. ATP:erythritol 4-phosphotransferase, encoded by DJ50_RS25575 or WP_000760006.1.
- D-Fructose 1-phosphate <-> Dihydroxyacetone phosphate + D-Glyceraldehyde in the cytosol. D-Fructose 1-Phosphate D-Glyceraldehyde-3-Phosphate-Lyase (EC 4.1.2.13), encoded by DJ50_RS02595.
- ATP + D-Glyceraldehyde -> ADP + Glyceraldehyde 3-phosphate + H+ in the cytosol. Triokinase (EC 2.7.1.28), encoded by DJ50_RS27010 or DJ50_RS19950 or DJ50_RS23980 or WP_000869585.1 or DJ50_RS29990 or DJ50_RS17235 or DJ50_RS29255.
- beta-D-fructofuranose 2,6-bisphosphate(4-) + H2O -> D-Fructose 6-phosphate + phosphate in the cytosol. Fructose-2, 6-Bisphosphate 2-Phosphatase (EC 3.1.3.46), encoded by DJ50_RS07395 or DJ50_RS15170.
- ADP + D-Fructose 6-phosphate <-> AMP + D-Fructose 1,6-bisphosphate + H+ in the cytosol. ADP:D-fructose-6-phosphate 1-phosphotransferase, encoded by DJ50_RS27640 or WP_001132869.1.
- D-Fructose 6-phosphate + ITP(3-) <-> D-Fructose 1,6-bisphosphate + H+ + IDP(3-) in the cytosol. ITP:D-fructose-6-phosphate 1-phosphotransferase, encoded by DJ50_RS00365 or DJ50_RS00360 or WP_000148218.1.
- D-Mannose 6-phosphate <-> D-Fructose 6-phosphate in the cytosol. Mannose-6-Phosphate Isomerase (EC 5.3.1.8), encoded by DJ50_RS11260 or DJ50_RS16025.
- D-Fructose 6-phosphate + UTP -> D-Fructose 1,6-bisphosphate + H+ + UDP in the cytosol. UTP:D-Fructose-6-Phosphate 1-Phosphotransferase, encoded by DJ50_RS00365 or DJ50_RS00360 or WP_000148218.1.
- ATP + L-fucose -> ADP + L-Fucose 1-phosphate + H+ in the cytosol. Fucokinase (EC 2.7.1.52), encoded by WP_000640834.1 or DJ50_RS09895.
- GTP + H+ + D-Mannose 1-phosphate -> GDP-alpha-D-mannose(2-) + Diphosphate in the cytosol. mannose-1-phosphate guanylyltransferase (EC 2.7.7.13), encoded by DJ50_RS06540 or DJ50_RS06540.
- D-Mannose 1-phosphate <-> D-Mannose 6-phosphate in the cytosol. Phosphomannomutase (EC 5.4.2.8), encoded by DJ50_RS06540.
- H2O + NAD+ + Salicylaldehyde <-> 2 H+ + NADH + Salicylic acid, o-Hydroxybenzoic acid in the cytosol. salicylaldehyde:NAD+ oxidoreductase, encoded by WP_000414846.1 or WP_000591703.1 or DJ50_RS19355 or DJ50_RS09480.
- D-glucose <-> D-Fructose in the cytosol. xylose isomerase (EC 5.3.1.5), encoded by (WP_000762244.1 or WP_000761380.1) or (WP_000103658.1 or DJ50_RS00435).
- ATP + D-Fructose -> ADP + D-Fructose 6-phosphate + H+ in the cytosol. Hexokinase (D-Fructose:ATP) (EC 2.7.1.1, 2.7.1.4), encoded by DJ50_RS27070 or WP_001246642.1.
- D-Tagatose 6-phosphate + UTP <-> H+ + D-Tagatose 1,6-biphosphate + UDP in the cytosol. UTP:D-Tagatose 6-phosphate 1-phosphotransferase, encoded by DJ50_RS00365 or WP_000148218.1 or DJ50_RS00360.